One subsystem of Lactobacillus plantarum strain Nizo2757 (Tjmoutinho/Lactobacillus), a genome-scale metabolic model of Lactiplantibacillus plantarum: 3 reactions and 5 genes.
The model file names no subsystems; reactions are grouped by the subsystem or pathway that their identifiers have in BiGG, VMH, KEGG or MetaCyc, so a group may be only a fragment of its pathway.

1. 4-hydroxy-5-phenyltetrahydro-1,3-oxazin-2-one:NAD+ oxidoreductase, EC 1.1.1.1
   NAD + 4-Hydroxy-5-phenyltetrahydro-1,3-oxazin-2-one <=> NADH + H+ + 5-Phenyl-1,3-oxazinane-2,4-dione  (cytosol)
   Genes: 1590_._211_._peg_._20 or 1590_._211_._peg_._2285 or 1590_._211_._peg_._2293 or 1590_._211_._peg_._2326 or 1590_._211_._peg_._529

2. alcophosphamide:NAD+ oxidoreductase, EC 1.1.1.1
   NADH + H+ + Aldophosphamide <=> NAD + Alcophosphamide  (cytosol)
   Genes: 1590_._211_._peg_._20 or 1590_._211_._peg_._2285 or 1590_._211_._peg_._2293 or 1590_._211_._peg_._2326 or 1590_._211_._peg_._529

3. 2-phenyl-1,3-propanediol monocarbamate:NAD+ oxidoreductase, EC 1.1.1.1
   NAD + 2-Phenyl-1,3-propanediol monocarbamate <=> NADH + H+ + 3-Carbamoyl-2-phenylpropionaldehyde  (cytosol)
   Genes: 1590_._211_._peg_._20 or 1590_._211_._peg_._2285 or 1590_._211_._peg_._2293 or 1590_._211_._peg_._2326 or 1590_._211_._peg_._529

Genes: 1590_._211_._peg_._20, 1590_._211_._peg_._2285, 1590_._211_._peg_._2293, 1590_._211_._peg_._2326, 1590_._211_._peg_._529

Subsystem: Drug metabolism - cytochrome P450